Valine, leucine and isoleucine biosynthesis in Streptococcus gallolyticus
Subsystem of 315405.105 (emmamglass/ProbioticsAndWomensHealth), a genome-scale metabolic model of Streptococcus gallolyticus. It holds 17 reactions and 12 genes.
The model file names no subsystems; reactions are grouped by the subsystem or pathway that their identifiers have in BiGG, VMH, KEGG or MetaCyc, so a group may be only a fragment of its pathway.
Identifiers like sga:GALLO_0306 are KEGG genes, often of other species, which seem to stand in for this genome's matching genes.

- 2 Pyruvate + H+ => CO2 + (2S)-2-hydroxy-2-methyl-3-oxobutanoate in the cytosol. (S)-2-acetolactate pyruvate-lyase (carboxylating) (EC 2.2.1.6, 4.1.3.18), encoded by sga:GALLO_0306 or sga:GALLO_0305 or sga:GALLO_0838.
- NADPH + H+ + (2S)-2-hydroxy-2-methyl-3-oxobutanoate <=> NADP + (2R)-2,3-dihydroxy-3-methylbutanoate in the cytosol. (R)-2,3-Dihydroxy-3-methylbutanoate:NADP+ oxidoreductase (isomerizing) (EC 1.1.1.86), encoded by sga:GALLO_0307.
- (2R)-2,3-dihydroxy-3-methylbutanoate => 3-Methyl-2-oxobutanoate + H2O in the cytosol. (R)-2,3-Dihydroxy-3-methylbutanoate hydro-lyase (EC 4.2.1.9), encoded by sgg:SGGBAA2069_c02920.
- H2O + Acetyl-CoA + 3-Methyl-2-oxobutanoate => 2-Isopropylmalate + CoA + H+ in the cytosol. 2-Isopropylmalate Synthase (EC 2.3.3.13, 4.1.3.12), encoded by sga:GALLO_0758 or ere:EUBREC_2332.
- 2-Isopropylmalate <=> 2-Isopropylmaleate + H2O in the cytosol. Isopropylmalate Isomerase (EC 4.2.1.33), encoded by sga:GALLO_0761 or sga:GALLO_0762.
- 3-Isopropylmalate <=> H2O + 2-Isopropylmaleate in the cytosol. Isopropylmalate Isomerase (EC 4.2.1.33), encoded by sga:GALLO_0761 or sga:GALLO_0762.
- L-Valine + Pyruvate <=> L-Alanine + 3-Methyl-2-oxobutanoate in the cytosol. Valine--Pyruvate Aminotransferase (EC 2.6.1.66), encoded by sga:GALLO_1877 or lrn:CMV25_06685.
- (2S)-2-hydroxy-2-methyl-3-oxobutanoate <=> 2-Oxo-3-hydroxyisovalerate in the cytosol. (S)-2-Acetolactate methylmutase (EC 1.1.1.86, 5.4.99.3), encoded by sga:GALLO_0307.
- NADP + 2,3-Dihydroxy-isovalerate <=> NADPH + H+ + 2-Oxo-3-hydroxyisovalerate in the cytosol. (R)-2,3-Dihydroxy-3-methylbutanoate:NADP+ oxidoreductase (EC 1.1.1.86), encoded by sga:GALLO_0307.
- 2,3-Dihydroxy-3-methylvalerate => 3MOP + H2O in the cytosol. Dihydroxy-Acid Dehydratase (EC 4.2.1.9), encoded by sgg:SGGBAA2069_c02920.
- D-Citramalate <=> H2O + Citraconate in the cytosol. (R)-2-Methylmalate Hydro-Lyase (EC 4.2.1.35), encoded by sga:GALLO_0761 or sga:GALLO_0762.
- Citraconate + H2O <=> D-erythro-3-Methylmalate in the cytosol. 2-methylmaleate hydratase, encoded by sga:GALLO_0761 or sga:GALLO_0762.
- NAD + D-erythro-3-Methylmalate => NADH + CO2 + 2-Oxobutyrate in the cytosol. (2R,3S)-3-methylmalate:NAD+ oxidoreductase (EC 1.1.1.85), encoded by sga:GALLO_0759.
- Pyruvate + H+ + 2-Oxobutyrate <=> CO2 + 2-Aceto-2-hydroxybutanoate in the cytosol. Acetolactate Synthase (EC 2.2.1.6), encoded by sga:GALLO_0306 or sga:GALLO_0305 or sga:GALLO_0838.
- 2-Aceto-2-hydroxybutanoate <=> (R)-3-Hydroxy-3-methyl-2-oxopentanoate in the cytosol. (S)-2-Aceto-2-hydroxybutanoate:NADP+ oxidoreductase (isomerizing) (EC 1.1.1.86, 5.4.99.3), encoded by sga:GALLO_0307.
- NADP + 2,3-Dihydroxy-3-methylvalerate <=> NADPH + H+ + (R)-3-Hydroxy-3-methyl-2-oxopentanoate in the cytosol. (R)-2,3-Dihydroxy-3-methylpentanoate:NADP+ oxidoreductase (EC 1.1.1.86), encoded by sga:GALLO_0307.
- NAD + 3-Isopropylmalate <=> 2-isopropyl-3-oxosuccinate + NADH + H+ in the cytosol. (2R,3S)-3-isopropylmalate:NAD+ oxidoreductase (EC 1.1.1.85), encoded by sga:GALLO_0759.